EMBL GEMs Roseburia faecis 2789STDY5608863, a genome-scale metabolic model of Roseburia faecis 2789STDY5608863: subsystems with one or two reactions
The model file names no subsystems; reactions are grouped by the subsystem or pathway that their identifiers have in BiGG, VMH, KEGG or MetaCyc, so a group may be only a fragment of its pathway.

Aromatic Compounds Degradation, B Ketoadipate pathway
1. 3-oxoadipate CoA-transferase, EC 2.8.3.6
   Succinyl-CoA + 3-Oxoadipate → 3-Oxoadipyl-CoA + Succinate  (cytosol)

Benzoate degradation
1. 3-oxoadipyl-CoA thiolase, EC 2.3.1.174
   CoA + 3-Oxoadipyl-CoA → Acetyl-CoA + Succinyl-CoA  (cytosol)
   Genes: ACIRUI_RS07815 [WP_022045363_1]

Fatty Acid Degradation
1. Acyl-CoA dehydrogenase (butanoyl-CoA), EC 1.3.99.2
   Crotonoyl-CoA + H+ + NADH → Butanoyl-CoA + NAD+  (cytosol)
   Genes: ACIRUI_RS07805 [WP_022045361_1]
2. Acyl-CoA dehydrogenase (hexanoyl-CoA), EC 1.3.1.44
   H+ + Trans-Hex-2-enoyl-CoA + NADH → Hexanoyl-CoA (n-C6:0CoA) + NAD+  (cytosol)
   Genes: ACIRUI_RS07805 [WP_022045361_1]

Nucleotides
1. Adenylate kinase (d form)
   DAMP + DATP ⇌ 2 DADP  (cytosol)
   Genes: ACIRUI_RS14755 [WP_022046381_1]
2. Sulfate adenylyltransferase, EC 2.7.7.4
   ATP + H+ + Sulfate → Adenosine 5'-phosphosulfate + Diphosphate  (cytosol)
   Genes: WP_022046734.1 and WP_055260699.1

Thiamine metabolism
1. 4 amino 5 hydroxymethyl 2 methylpyrimidine synthetase
   5-amino-1-(5-phospho-D-ribosyl)imidazole + 2 H+ → 4-Amino-5-hydroxymethyl-2-methylpyrimidine + Glycolaldehyde + Phosphate  (cytosol)
   Genes: thiC [WP_022046954_1]

IMP Biosynthesis
1. Phosphoribosylaminoimidazole carboxylase, EC 4.1.1.21
   5-amino-1-(5-phospho-D-ribosyl)imidazole + CO2 ⇌ 5-amino-1-(5-phospho-D-ribosyl)imidazole-4-carboxylate + H+  (cytosol)

Glycerolipid metabolism
1. Alcohol dehydrogenase  glycerol  NADP, EC 1.1.1.72
   D-Glyceraldehyde + H+ + NADPH → Glycerol + NADP+  (cytosol)
   Genes: WP_055263633.1

Phenylalanine, tyrosine and tryptophan biosynthesis
1. Anthranilate synthase 2, EC 4.1.3.27
   Chorismate + Ammonium → Anthranilate + H+ + H2O + Pyruvate  (cytosol)
   Genes: WP_022046191.1 and WP_055261494.1

Starch and sucrose metabolism
1. Beta-glucosidase, EC 3.2.1.74
   H2O + Cellobiose → 2 D-Glucose  (cytosol)
   Genes: WP_022046545.1 or WP_055261730.1
2. Alpha glucosidase, EC 3.2.1.20
   H2O + Maltose → 2 D-Glucose  (cytosol)
   Genes: WP_055261480.1 or WP_082424023.1

Coenzymes and prosthetic groups
1. Biotin synthase, EC 2.8.1.6
   Dethiobiotin + 2 Sulfur → Biotin + H+ + Hydrogen sulfide  (cytosol)
   Genes: WP_055263467.1

Nitrogen metabolism
1. Carbamate kinase, EC 2.7.2.2
   ATP + CO2 + Ammonium ⇌ ADP + Carbamoyl phosphate + 2 H+  (cytosol)
   Genes: WP_055262251.1

Cellulose Metabolism
1. Cellobiose phosphorylase, EC 2.4.1.20
   Phosphate + Cellobiose ⇌ D-Glucose 1-phosphate + D-Glucose  (cytosol)
   Genes: WP_055263839.1

Other Amino Acid Metabolism
1. D amino acid oxidase, EC 1.4.3.3
   D-Alanine + H2O + O2 → Hydrogen peroxide + Ammonium + Pyruvate  (cytosol)
   Genes: WP_055260642.1

Riboflavin metabolism
1. GTP cyclohydrolase II
   GTP + 3 H2O → Formate + 2 H+ + Diphosphate + 2 5 Diamino 6 hydroxy 4 5 phosphoribosylamino pyrimidine  (cytosol)
   Genes: WP_055263355.1
2. Diaminohydroxyphosphoribosylaminopyrimidine deaminase
   H+ + H2O + 2 5 Diamino 6 hydroxy 4 5 phosphoribosylamino pyrimidine → 5-Amino-6-(5'-phosphoribosylamino)uracil + Ammonium  (cytosol)
   Genes: WP_055263359.1

Fatty acid synthesis
1. Fatty acid biosynthesis (n-C20:0)
   3 H+ + Malonyl-[acyl-carrier protein] + 2 NADPH + Octadecanoyl-ACP (n-C18:0ACP) → Acyl carrier protein + CO2 + H2O + 2 NADP+ + Eicosanoyl-ACP (n-C20:0)  (cytosol)

Energy Metabolism
1. Quinon:iron(III) oxidoreductase
   2 Fe3+ [extracellular space] + Ubiquinol [cytosol] → 2 Fe2+ [extracellular space] + 2 H+ [extracellular space] + Ubiquinone [cytosol]
2. NADH dehydrogenase
   3 H+ [cytosol] + NADH [cytosol] + Ubiquinone [cytosol] → NAD+ [cytosol] + 2 H+ [extracellular space] + Ubiquinol [cytosol]
   Genes: WP_082424213.1

Galactose metabolism
1. Galactose 1 phosphate uridylyltransferase, EC 2.7.7.64
   Alpha-D-Galactose 1-phosphate + H+ + UTP ⇌ Diphosphate + UDPgalactose  (cytosol)
   Genes: WP_055263290.1
2. Raffinose galactohydrolase, EC 3.2.1.22
   H2O + Raffinose → D-Galactose + Sucrose  (cytosol)
   Genes: WP_055260848.1

Glucan Metabolism
1. Glucan hydrolysis by beta-1,4- and beta-1,3 glucosidase
   3 H2O + Beta-1,3/1,4-glucan (Barley, n=4, Glc beta1->3,4 Glc) → 4 D-Glucose  (cytosol)
   Genes: WP_022046545.1 or WP_055261730.1 or WP_055261797.1
2. Glucan hydrolysis by beta-1,4- and beta-1,3 glucosidase
   5 H2O + Beta-1,3/1,4-glucan (Barley, n=6, Glc beta1->3,4 Glc) → 6 D-Glucose  (cytosol)
   Genes: WP_022046545.1 or WP_055261730.1 or WP_055261797.1

Glyoxylate and dicarboxylate metabolism
1. Glycine oxidase, EC 1.4.3.19, 1.4.3.3
   Glycine + H2O + O2 → Glyoxylate + Hydrogen peroxide + Ammonium  (cytosol)
   Genes: WP_055260642.1
2. Glyoxylate dehydrogenase, EC 1.2.3.5
   Glyoxylate + H2O + O2 → H+ + Hydrogen peroxide + Oxalate  (cytosol)

Glyoxylate Metabolism
1. Glycerate kinase, EC 2.7.1.31
   ATP + (R)-Glycerate → 3-Phospho-D-glycerate + ADP + H+  (cytosol)
   Genes: WP_055260808.1

Glycogen Metabolism
1. Glycogen hydrolysis by samylases
   1124 H2O + Glycogen (n=1500 repeat units) (glc alpha 1,4/6 glc) → 750 D-Glucose + 375 Maltose  (extracellular space)
   Genes: WP_055262551.1

Nitrite metabolism
1. Hydroxylamine reductase, EC 1.7.99.1
   2 H+ + NADH + Hydroxylamine → H2O + NAD+ + Ammonium  (cytosol)
   Genes: WP_055260941.1

Laminarine Metabolism
1. Laminaribiase
   H2O + Laminaribiose → 2 D-Glucose  (cytosol)
   Genes: WP_022046545.1 or WP_055261730.1
2. Laminarinase (extracellular)
   14 H2O + Laminarin (n=30 repeat units, beta -1,3 glc) → 15 Laminaribiose  (extracellular space)
   Genes: WP_055261797.1

Biomass and maintenance functions
1. Nucleoside-triphosphatase (ATP), EC 3.6.4.9
   ATP + H2O → ADP + H+ + Phosphate  (cytosol)
   Genes: dnaK [WP_022046452_1] or WP_055262316.1 or WP_055262644.1 or WP_055263610.1
2. ATP maintenance requirement, EC 3.6.1.15, 3.6.1.3, 3.6.1.5
   ATP + H2O → ADP + H+ + Phosphate  (cytosol)
   Genes: none (spontaneous)

Nitrate Reduction Pathway
1. Nitrite Reductase (hydroxylamine forming)
   5 H+ + Nitrite + 2 Ferredoxin (reduced form 4:2) → H2O + 2 Ferredoxin (oxidized form 4:2) + Hydroxylamine  (cytosol)

Photorespiration/Glyoxylate Degredation
1. Oxalate decarboxylase, EC 4.1.1.2
   H+ + Oxalate → CO2 + Formate  (cytosol)
   Genes: ACIRUI_RS12945 [WP_022045288_1]

Propanoate metabolism
1. Propionyl-CoA carboxylase, EC 6.4.1.3
   ATP + Bicarbonate + Propanoyl-CoA → ADP + H+ + (S)-Methylmalonyl-CoA + Phosphate  (cytosol)
   Genes: WP_055261202.1

Respiration
1. Polyphosphate kinase
   ATP + Diphosphate → ADP + Inorganic triphosphate  (cytosol)
   Genes: WP_055262163.1 or WP_055263722.1 or WP_082424201.1
2. Polyphosphate kinase
   ATP + Phosphate → ADP + Diphosphate  (cytosol)
   Genes: WP_055262163.1 or WP_082424201.1

Nucleotides and nucleic acids
1. Phosphoribosylaminoimidazole synthetase, EC 6.3.3.1
   ATP + 2-(Formamido)-N1-(5-phospho-D-ribosyl)acetamidine → ADP + 5-amino-1-(5-phospho-D-ribosyl)imidazole + H+ + Phosphate  (cytosol)
   Genes: WP_022045163.1

ATP-driven transport
1. Raffinose transport via ABC system (import)
   ATP [cytosol] + H2O [cytosol] + Raffinose [extracellular space] → ADP [cytosol] + H+ [cytosol] + Phosphate [cytosol] + Raffinose [cytosol]

Raffinose Metabolism
1. Raffinose hydrolyzing enzyme, EC 3.2.1.26
   H2O + Raffinose → D-Fructose + Melibiose  (cytosol)
   Genes: WP_022045549.1 or WP_055260933.1

Alternate Carbon source
1. Raffinose hydrolase, EC 3.2.1.26
   H2O + Raffinose → D-Fructose + Melibiose  (periplasm)
   Genes: WP_022045549.1 or WP_055260933.1

Secondary transporters
1. D sorbitol transport in via proton symport
   H+ [extracellular space] + D-Sorbitol [extracellular space] → H+ [cytosol] + D-Sorbitol [cytosol]
   Genes: ACIRUI_RS06735 [WP_022084857_1]

Glycogen and sucrose metabolism
1. Sucrose phosphate synthase, EC 2.4.1.14
   D-Fructose 6-phosphate + UDPglucose → H+ + Sucrose 6-phosphate + UDP  (cytosol)

Oxidoreduction of electron transfer metabolites
1. Succinyl-coA reductase (NADPH), EC 1.2.1.76
   H+ + NADPH + Succinyl-CoA ⇌ CoA + NADP+ + Succinic semialdehyde  (cytosol)

Lipopolysaccharide biosynthesis
1. DTDP-4-dehydrorhamnose reductase, EC 1.1.1.133
   DTDP-L-rhamnose + NADP+ ⇌ DTDP-4-dehydro-6-deoxy-L-mannose + H+ + NADPH  (cytosol)
   Genes: WP_055260997.1

Tryptophan metabolism
1. Tryptophan transaminase, EC 2.6.1.27
   2-Oxoglutarate + L-Tryptophan ⇌ L-Glutamate + Indolepyruvate  (cytosol)
   Genes: WP_022044830.1

Aminosugar metabolism
1. UDP-N-acetyl-D-glucosamine 2-epimerase (Hydrolysis), EC 5.1.3.7
   H2O + UDP-N-acetyl-D-glucosamine → N-Acetyl-D-mannosamine + H+ + UDP  (cytosol)
   Genes: WP_055264297.1

Aromatic Compounds Degradation, Toluene Pathway
1. Toluene monooxygenase  pWW0, EC 1.14.13, 1.14.13.
   H+ + NADH + O2 + Toluene → H2O + NAD+ + Benzyl alcohol  (cytosol)